Biosynthesis of vancomycin group antibiotics in Methanosarcina acetivorans (strain ATCC 35395 / DSM 2834 / JCM 12185 / C2A)
Subsystem of Path2Models BMID000000141989, a genome-scale metabolic model of Methanosarcina acetivorans (strain ATCC 35395 / DSM 2834 / JCM 12185 / C2A). It holds 1 reaction and 5 genes.
The model assigns no subsystems; reactions are grouped by the KEGG pathway of their KEGG reaction, so a group may be only a fragment of its pathway. Arrows are two-way because the pipeline did not curate directions.

1. dTDPglucose 4,6-hydro-lyase, EC 4.2.1.46
   H2O + dTDP-4-dehydro-6-deoxy-alpha-D-glucose <-> dTDP-alpha-D-glucose  (intracellular)
   Genes: rfbB [MA2186] or rfbB [MA3779] or MetaCyc_GI2O_2204_MONOMER or MetaCyc_GI2O_3822_MONOMER or MetaCyc_GI2O_4518_MONOMER or MetaCyc_GI2O_4522_MONOMER
   KEGG R06513